Pentose phosphate pathway in Enterococcus pallens ATCC BAA 351
Subsystem of EMBL GEMs Enterococcus pallens ATCC BAA 351, a genome-scale metabolic model of Enterococcus pallens ATCC BAA 351. It holds 12 reactions and 29 genes.
The model file names no subsystems; reactions are grouped by the subsystem or pathway that their identifiers have in BiGG, VMH, KEGG or MetaCyc, so a group may be only a fragment of its pathway.

- Sedoheptulose 1,7-bisphosphate ⇌ Dihydroxyacetone phosphate + D-Erythrose 4-phosphate in the cytosol. Sedoheptulose 1,7-bisphosphate D-glyceraldehyde-3-phosphate-lyase (EC 4.1.2.13), encoded by WP_010755800.1 or WP_010758271.1.
- Glyceraldehyde 3-phosphate + Sedoheptulose 7-phosphate ⇌ D-Erythrose 4-phosphate + D-Fructose 6-phosphate in the cytosol. Transaldolase (EC 2.2.1.2), encoded by WP_010757154.1 or WP_010759203.1 or WP_010759432.1 or WP_010759780.1.
- D-Erythrose 4-phosphate + D-Xylulose 5-phosphate ⇌ D-Fructose 6-phosphate + Glyceraldehyde 3-phosphate in the cytosol. Transketolase (EC 2.2.1.1), encoded by WP_010757544.1 or WP_010759234.1 or (WP_010756359.1 and WP_034692897.1) or (WP_010757452.1 and WP_010757453.1).
- Alpha-D-Ribose 5-phosphate + D-Xylulose 5-phosphate ⇌ Glyceraldehyde 3-phosphate + Sedoheptulose 7-phosphate in the cytosol. Transketolase (EC 2.2.1.1), encoded by WP_010757544.1 or WP_010759234.1 or (WP_010756359.1 and WP_034692897.1) or (WP_010757452.1 and WP_010757453.1).
- D-Glucose 6-phosphate + NADP+ ⇌ 6-phospho-D-glucono-1,5-lactone + H+ + NADPH in the cytosol. Glucose 6-phosphate dehydrogenase (EC 1.1.1.49), encoded by WP_010759609.1.
- 6-phospho-D-glucono-1,5-lactone + H2O → 6-Phospho-D-gluconate + H+ in the cytosol. 6-phosphogluconolactonase (EC 3.1.1.31), encoded by WP_010755763.1.
- 6-Phospho-D-gluconate → 2-Dehydro-3-deoxy-D-gluconate 6-phosphate + H2O in the cytosol. 6-phosphogluconate dehydratase (EC 4.2.1.12), encoded by WP_010755978.1.
- 2-Dehydro-3-deoxy-D-gluconate 6-phosphate → Glyceraldehyde 3-phosphate + Pyruvate in the cytosol. 2-dehydro-3-deoxy-phosphogluconate aldolase (EC 4.1.2.55), encoded by WP_010755491.1 or WP_010757578.1 or WP_010758467.1.
- 6-Phospho-D-gluconate + NADP+ → CO2 + NADPH + D-Ribulose 5-phosphate in the cytosol. Phosphogluconate dehydrogenase (EC 1.1.1.44), encoded by WP_010755482.1 or WP_010756140.1.
- D-Ribulose 5-phosphate ⇌ D-Xylulose 5-phosphate in the cytosol. Ribulose 5-phosphate 3-epimerase (EC 5.1.3.1), encoded by WP_010758045.1 or WP_010758230.1 or WP_010758478.1 or WP_010759062.1.
- Alpha-D-Ribose 5-phosphate ⇌ D-Ribulose 5-phosphate in the cytosol. Ribose-5-phosphate isomerase (EC 5.3.1.6), encoded by WP_010756432.1 or WP_010756544.1 or WP_010759061.1 or WP_081632993.1.
- D-Glucose 6-phosphate ⇌ Beta D glucose 6 phosphate in the cytosol. Glucose 6 phosphate isomerase (EC 5.3.1.9), encoded by WP_010756125.1.

Genes: WP_010755491.1, WP_010757578.1, WP_010758467.1, WP_010755978.1, WP_010755800.1, WP_010758271.1, WP_010759609.1, WP_010756125.1, WP_010755482.1, WP_010756140.1, WP_010755763.1, WP_010758045.1, WP_010758230.1, WP_010758478.1, WP_010759062.1, WP_010756432.1, WP_010756544.1, WP_010759061.1, WP_081632993.1, WP_010757154.1, WP_010759203.1, WP_010759432.1, WP_010759780.1, WP_010757544.1, WP_010759234.1, WP_010756359.1, WP_034692897.1, WP_010757452.1, WP_010757453.1